AGORA2 Acinetobacter baumannii AB 2008 15 45: Nucleotide salvage pathway
Organism: Acinetobacter baumannii AB 2008 15 45
3 reactions and 2 genes.

reaction | equation | compartment | EC | gene rule | PMID
GUAPRT: Guanine Phosphoribosyltransferase | Guanine + 5-Phospho-alpha-D-ribose 1-diphosphate → GMP + Diphosphate | cytosol | 2.4.2.22, 2.4.2.7, 2.4.2.8 | B752_RS0109445 | -
HXPRT: Hypoxanthine Phosphoribosyltransferase (Hypoxanthine) | Hypoxanthine + 5-Phospho-alpha-D-ribose 1-diphosphate → IMP + Diphosphate | cytosol | 2.4.2.8 | B752_RS0109445 | -
UPPRT: uracil phosphoribosyltransferase | 5-Phospho-alpha-D-ribose 1-diphosphate + uracil → Diphosphate + UMP | cytosol | 2.4.2.9 | unknown gene and B752_RS0119010 | -

Genes: B752_RS0109445, B752_RS0119010